Pathway: Ribosome biogenesis in eukaryotes - Stutzerimonas stutzeri A1501
KEGG pathway psa03008
Organism: Stutzerimonas stutzeri A1501 (Prokaryotes > Bacteria > other Gammaproteobacteria > Stutzerimonas)
The steps and any description are KEGG's general ones. This genome's genes are matched to them by orthology.
Class: Genetic Information Processing > Translation

[Genes]
* rnc (PST_1231): ribonuclease III [K03685; EC 3.1.26.3]
* orn (PST_3793): oligoribonuclease [K13288; EC 3.1.-.-]
* PST_3620: putative serine kinases of RIO1 family [K07178; EC 2.7.11.1]
